A KEGG organism pathway
Organism: Sorangium sp. So ce836 (Prokaryotes > Bacteria > Myxococcota > Sorangium)
Projected from a reference pathway through KEGG orthologs, so not all of it need apply to this organism.
Only part of this genome's gene assignments is listed here. (part 2 of 2)

Further reactions:
  Oxaloacetate <=> Phosphoenolpyruvate. ITP + Oxaloacetate <=> IDP + Phosphoenolpyruvate + CO2 (R00726, EC 4.1.1.32). Catalysed by phosphoenolpyruvate carboxykinase (GTP): pckG_1, pckG_2.
  L-Glutamate <=> L-Glutamine. 2 L-Glutamate + 2 Oxidized ferredoxin <=> L-Glutamine + 2-Oxoglutarate + 2 Reduced ferredoxin + 2 H+ (R00021, EC 1.4.7.1). Catalysed by glutamate synthase (ferredoxin): gltB (NQZ70_06502).
  L-Glutamate <=> L-Glutamine. 2 L-Glutamate + NADP+ <=> L-Glutamine + 2-Oxoglutarate + NADPH + H+ (R00114, EC 1.4.1.13). Catalysed by glutamate synthase (NADPH) small chain: gltD_1.
  L-Glutamate <=> 2-Oxoglutarate. L-Glutamate + NAD+ + H2O <=> 2-Oxoglutarate + Ammonia + NADH + H+ (R00243, EC 1.4.1.3). Catalysed by glutamate dehydrogenase (NAD(P)+): gdhA.
  2-Oxoglutarate <=> Succinyl-CoA. 2-Oxoglutarate + CoA + NAD+ <=> Succinyl-CoA + CO2 + NADH + H+ (R08549, EC 1.2.1.105). Catalysed by 2-oxoglutarate dehydrogenase E1 component: sucA (NQZ70_07105); dihydrolipoyl dehydrogenase: pdhD.
  4-Aminobutanoate <=> Succinate semialdehyde. 4-Aminobutanoate + 2-Oxoglutarate <=> Succinate semialdehyde + L-Glutamate (R01648, EC 2.6.1.19). Catalysed by 4-aminobutyrate aminotransferase: davT (NQZ70_09449).
  L-Glutamate <=> L-Glutamyl-tRNA(Glu). tRNA(Glu) + L-Glutamate + ATP <=> L-Glutamyl-tRNA(Glu) + Diphosphate + AMP (R05578, EC 6.1.1.17). Catalysed by glutamyl-tRNA synthetase: gltX_2 (NQZ70_00843).
  L-Glutamyl-tRNA(Glu) <=> (S)-4-Amino-5-oxopentanoate. L-Glutamyl-tRNA(Glu) + NADPH + H+ <=> (S)-4-Amino-5-oxopentanoate + tRNA(Glu) + NADP+ (R04109, EC 1.2.1.70). Catalysed by glutamyl-tRNA reductase: hemA (NQZ70_02118).
  5-Aminolevulinate <=> Porphobilinogen. 2 5-Aminolevulinate <=> Porphobilinogen + 2 H2O (R00036, EC 4.2.1.24). Catalysed by porphobilinogen synthase: hemB (NQZ70_00016).
  Porphobilinogen <=> Hydroxymethylbilane. 4 Porphobilinogen + H2O <=> Hydroxymethylbilane + 4 Ammonia (R00084, EC 2.5.1.61). Catalysed by hydroxymethylbilane synthase: hemC (NQZ70_02119).
  Hydroxymethylbilane <=> Uroporphyrinogen III. Hydroxymethylbilane <=> Uroporphyrinogen III + H2O (R03165, EC 4.2.1.75). Catalysed by uroporphyrinogen III methyltransferase / synthase: cysG (NQZ70_00014).
  Uroporphyrinogen III <=> Precorrin 2. 2 S-Adenosyl-L-methionine + Uroporphyrinogen III <=> 2 S-Adenosyl-L-homocysteine + Precorrin 2 (R03194, EC 2.1.1.107). Catalysed by uroporphyrinogen III methyltransferase / synthase: cysG.
  Isocitrate <=> Glyoxylate. Isocitrate <=> Succinate + Glyoxylate (R00479, EC 4.1.3.1). Catalysed by isocitrate/methylisocitrate lyase: icl (NQZ70_10193).
  Isocitrate <=> 2-Oxoglutarate. Isocitrate + NAD+ <=> 2-Oxoglutarate + CO2 + NADH + H+ (R00709, EC 1.1.1.41). Catalysed by isocitrate dehydrogenase (NAD+): hicd (NQZ70_07182), icd_2 (NQZ70_07817).
  3-Phospho-D-glycerate <=> 3-Phosphonooxypyruvate. 3-Phospho-D-glycerate + NAD+ <=> 3-Phosphonooxypyruvate + NADH + H+ (R01513, EC 1.1.1.95). Catalysed by D-3-phosphoglycerate dehydrogenase / 2-oxoglutarate reductase: serA (NQZ70_05326).
  D-Fructose 6-phosphate <=> D-Erythrose 4-phosphate. D-Fructose 6-phosphate + Orthophosphate <=> Acetyl phosphate + D-Erythrose 4-phosphate + H2O (R00761, EC 4.1.2.22). Catalysed by xylulose-5-phosphate/fructose-6-phosphate phosphoketolase: xpkA (NQZ70_02390).
  D-Fructose 6-phosphate <=> D-Fructose 1,6-bisphosphate. Diphosphate + D-Fructose 6-phosphate <=> Orthophosphate + D-Fructose 1,6-bisphosphate (R00764, EC 2.7.1.90). Catalysed by ATP-dependent phosphofructokinase / diphosphate-dependent phosphofructokinase: pfp.
  D-Ribose 5-phosphate <=> 5-Phospho-alpha-D-ribose 1-diphosphate. ATP + D-Ribose 5-phosphate <=> AMP + 5-Phospho-alpha-D-ribose 1-diphosphate (R01049, EC 2.7.6.1). Catalysed by ribose-phosphate pyrophosphokinase: prs_1 (NQZ70_07990), prs_2 (NQZ70_08288).
  L-Serine <=> O-Acetyl-L-serine. L-Serine + Acetyl-CoA <=> O-Acetyl-L-serine + CoA (R00586, EC 2.3.1.30). Catalysed by serine O-acetyltransferase: NQZ70_06516, cysE (NQZ70_07988).
  Hydrogen sulfide + O-Acetyl-L-serine <=> Acetate + L-Cysteine. O-Acetyl-L-serine + Hydrogen sulfide <=> L-Cysteine + Acetate (R00897, EC 2.5.1.47). Catalysed by cysteine synthase: srpG (NQZ70_04440), cysK_1 (NQZ70_06070), NQZ70_06706, cysK_2 (NQZ70_07165), cysK1 (NQZ70_08733).
  L-Serine <=> 5,10-Methylenetetrahydromethanopterin. L-Serine + 5,6,7,8-Tetrahydromethanopterin <=> 5,10-Methylenetetrahydromethanopterin + Glycine + H2O (R09099, EC 2.1.2.1). Catalysed by glycine hydroxymethyltransferase: glyA.
  2-Phospho-D-glycerate <=> 3-Phospho-D-glycerate (R01518, EC 5.4.2.12). Catalysed by 2,3-bisphosphoglycerate-independent phosphoglycerate mutase: gpmI (NQZ70_01538).
  Homogentisate <=> 4-Maleylacetoacetate. Homogentisate + Oxygen <=> 4-Maleylacetoacetate (R02519, EC 1.13.11.5). Catalysed by homogentisate 1,2-dioxygenase: hmgA_1 (NQZ70_04082), hmgA_2 (NQZ70_07435).
  4-Maleylacetoacetate <=> 4-Fumarylacetoacetate (R03181, EC 5.2.1.2). Catalysed by maleylacetoacetate isomerase: gstB_4 (NQZ70_01713), nagL (NQZ70_07433).
  3,4-Dihydroxybenzoate <=> 3-Carboxy-cis,cis-muconate. 3,4-Dihydroxybenzoate + Oxygen <=> 3-Carboxy-cis,cis-muconate (R01631, EC 1.13.11.3). Catalysed by protocatechuate 3,4-dioxygenase, alpha subunit: pcaG (NQZ70_08851); protocatechuate 3,4-dioxygenase, beta subunit: pcaH (NQZ70_08852).
  4-Hydroxybenzoate <=> 3,4-Dihydroxybenzoate. 4-Hydroxybenzoate + Oxygen + NADPH + H+ <=> 3,4-Dihydroxybenzoate + NADP+ + H2O (R01298, EC 1.14.13.2). Catalysed by p-hydroxybenzoate 3-monooxygenase: praI (NQZ70_08847).
  Benzoate <=> Benzoyl-CoA. ATP + Benzoate + CoA <=> AMP + Diphosphate + Benzoyl-CoA (R01422, EC 6.2.1.25). Catalysed by benzoate-CoA ligase: bclA (NQZ70_02468).
  2-Dehydro-3-deoxy-D-gluconate <=> (4S)-4,6-Dihydroxy-2,5-dioxohexanoate. 2-Dehydro-3-deoxy-D-gluconate + NAD+ <=> (4S)-4,6-Dihydroxy-2,5-dioxohexanoate + NADH + H+ (R01542, EC 1.1.1.127). Catalysed by 2-dehydro-3-deoxy-D-gluconate 5-dehydrogenase: kduD_1 (NQZ70_04297).
  L-Aspartate 4-semialdehyde <=> (2S,4S)-4-Hydroxy-2,3,4,5-tetrahydrodipicolinate. L-Aspartate 4-semialdehyde + Pyruvate <=> (2S,4S)-4-Hydroxy-2,3,4,5-tetrahydrodipicolinate + H2O (R10147, EC 4.3.3.7). Catalysed by 4-hydroxy-tetrahydrodipicolinate synthase: dapA (NQZ70_09378).
  3-Hydroxypimeloyl-CoA <=> 3-Oxopimeloyl-CoA. 3-Hydroxypimeloyl-CoA + NAD+ <=> 3-Oxopimeloyl-CoA + NADH + H+ (R05305, EC 1.1.1.35). Catalysed by 3-hydroxyacyl-CoA dehydrogenase / enoyl-CoA hydratase / 3-hydroxybutyryl-CoA epimerase: fadJ; 3-hydroxyacyl-CoA dehydrogenase / enoyl-CoA hydratase / 3-hydroxybutyryl-CoA epimerase / enoyl-CoA isomerase: fadB; 3-hydroxyacyl-CoA dehydrogenase: fadN.
  3-Oxopimeloyl-CoA <=> Glutaryl-CoA. 3-Oxopimeloyl-CoA + CoA <=> Glutaryl-CoA + Acetyl-CoA (R05586, EC 2.3.1.16). Catalysed by acetyl-CoA acyltransferase: fadI, fadA_1.
  Urate <=> 5-Hydroxyisourate. Urate + Oxygen + H2O <=> 5-Hydroxyisourate + Hydrogen peroxide (R02106, EC 1.7.3.3). Catalysed by urate oxidase: uox (NQZ70_05054).
  5-Hydroxyisourate <=> 5-Hydroxy-2-oxo-4-ureido-2,5-dihydro-1H-imidazole-5-carboxylate. 5-Hydroxyisourate + H2O <=> 5-Hydroxy-2-oxo-4-ureido-2,5-dihydro-1H-imidazole-5-carboxylate (R06601, EC 3.5.2.17). Catalysed by 5-hydroxyisourate hydrolase: hiuH (NQZ70_07328).
  (S)-Allantoin <=> Allantoate. (S)-Allantoin + H2O <=> Allantoate (R02425, EC 3.5.2.5). Catalysed by allantoinase: allB (NQZ70_07322).
  Allantoate <=> (S)-Ureidoglycolate + Urea. Allantoate + H2O <=> (S)-Ureidoglycolate + Urea (R02422, EC 3.5.3.4). Catalysed by allantoicase: alc (NQZ70_07323).
  Urea <=> HCO3- + Ammonia. Urea + 2 H2O <=> HCO3- + 2 Ammonia (R13420, EC 3.5.1.5). Catalysed by urease subunit alpha: ureC1 (NQZ70_02911); urease subunit beta: ureB1 (NQZ70_02910); urease subunit gamma: ureA (NQZ70_02909).
  Ammonia <=> L-Glutamine. ATP + L-Glutamate + Ammonia <=> ADP + Orthophosphate + L-Glutamine (R00253, EC 6.3.1.2). Catalysed by glutamine synthetase: ipuC (NQZ70_04957), glnA (NQZ70_08561).
  1,3,7-Trimethyluric acid <=> 3,6,8-Trimethylallantoin. 1,3,7-Trimethyluric acid + Oxygen + 2 H2O <=> 3,6,8-Trimethylallantoin + CO2 + Hydrogen peroxide (R07981, EC 1.7.3.3). Catalysed by urate oxidase: uox.
  Acrylic acid <=> Acrylamide. Acrylic acid + Ammonia <=> Acrylamide + H2O (R05551, EC 3.5.1.4). Catalysed by amidase: aam_1 (NQZ70_04673), mdlY (NQZ70_05014).
  O-Succinyl-L-homoserine + Hydrogen sulfide <=> L-Homocysteine + Succinate (R01288, EC 2.5.1.48). Catalysed by cystathionine gamma-synthase: metB (NQZ70_00169), mgl (NQZ70_08952).
  3-Oxoadipate <=> 3-Oxoadipyl-CoA. Succinyl-CoA + 3-Oxoadipate <=> Succinate + 3-Oxoadipyl-CoA (R02990, EC 2.8.3.6). Catalysed by 3-oxoadipate CoA-transferase, alpha subunit: pcaI (NQZ70_08855); 3-oxoadipate CoA-transferase, beta subunit: pcaJ (NQZ70_08854).
  Methanethiol <=> Hydrogen sulfide. Methanethiol + Oxygen + H2O <=> Hydrogen sulfide + Formaldehyde + Hydrogen peroxide (R01851, EC 1.8.3.4). Catalysed by methanethiol oxidase: mtoX (NQZ70_05047).
  Thiosulfate <=> Sulfite. Thiosulfate + Cyanide ion <=> Sulfite + Thiocyanate (R01931, EC 2.8.1.1). Catalysed by thiosulfate/3-mercaptopyruvate sulfurtransferase: sseB (NQZ70_08270).
  UDP-glucose <=> UDP-glucuronate. UDP-glucose + H2O + 2 NAD+ <=> UDP-glucuronate + 2 NADH + 2 H+ (R00286, EC 1.1.1.22). Catalysed by UDPglucose 6-dehydrogenase: rkpK (NQZ70_03577).
  Ethanol <=> Acetaldehyde. Ethanol + NADP+ <=> Acetaldehyde + NADPH + H+ (R00746, EC 1.1.1.2). Catalysed by alcohol dehydrogenase (NADP+): yahK (NQZ70_01060).
  D-Fructose 1-phosphate <=> Glycerone phosphate. D-Fructose 1-phosphate <=> Glycerone phosphate + D-Glyceraldehyde (R02568, EC 4.1.2.13). Catalysed by fructose-bisphosphate aldolase, class II: fbaA; fructose-bisphosphate aldolase, class I: fbaB; fructose-bisphosphate aldolase / 2-amino-3,7-dideoxy-D-threo-hept-6-ulosonate synthase: griI.
  alpha-D-Glucose <=> beta-D-Glucose (R01602, EC 5.1.3.3). Catalysed by aldose 1-epimerase: mro (NQZ70_01658).
  beta-D-Glucose <=> D-Glucono-1,5-lactone. beta-D-Glucose + NAD+ <=> D-Glucono-1,5-lactone + NADH + H+ (R01520, EC 1.1.1.47). Catalysed by glucose 1-dehydrogenase: gdhIV (NQZ70_08821).
  beta-D-Glucose <=> D-Glucono-1,5-lactone. beta-D-Glucose + NADP+ <=> D-Glucono-1,5-lactone + NADPH + H+ (R01521, EC 1.1.1.47). Catalysed by glucose 1-dehydrogenase: gdhIV.
  beta-D-Glucose <=> beta-D-Glucose 6-phosphate. ATP + beta-D-Glucose <=> ADP + beta-D-Glucose 6-phosphate (R01600, EC 2.7.1.2). Catalysed by glucokinase: glk (NQZ70_05555).
  beta-D-Glucose <=> beta-D-Glucose 6-phosphate. Polyphosphate + beta-D-Glucose <=> Polyphosphate + beta-D-Glucose 6-phosphate (R02187, EC 2.7.1.63). Catalysed by polyphosphate glucokinase: ppgK (NQZ70_00963).
  alpha-D-Glucose <=> alpha-D-Glucose 6-phosphate. ATP + alpha-D-Glucose <=> ADP + alpha-D-Glucose 6-phosphate (R01786, EC 2.7.1.2). Catalysed by glucokinase: glk.
  alpha-D-Glucose <=> alpha-D-Glucose 6-phosphate. Polyphosphate + alpha-D-Glucose <=> Polyphosphate + alpha-D-Glucose 6-phosphate (R02189, EC 2.7.1.63). Catalysed by polyphosphate glucokinase: ppgK.
  D-Glucose 1-phosphate <=> alpha-D-Glucose 6-phosphate (R00959, EC 5.4.2.2). Catalysed by phosphoglucomutase: pgm (NQZ70_06955); phosphomannomutase / phosphoglucomutase: algC (NQZ70_09488).
  Benzoyl phosphate <=> Benzoate. Benzoyl phosphate + H2O <=> Benzoate + Orthophosphate (R01421, EC 3.6.1.7). Catalysed by acylphosphatase: yccX (NQZ70_09259).
  Cholesterol <=> Cholest-4-en-3-one. Cholesterol + Oxygen <=> Cholest-4-en-3-one + Hydrogen peroxide (R01459, EC 1.1.3.6). Catalysed by cholesterol oxidase: choD (NQZ70_01154), betA_2 (NQZ70_03880).
  Pyridoxine <=> Pyridoxal. Pyridoxine + NADP+ <=> Pyridoxal + NADPH + H+ (R01708, EC 1.1.1.65). Catalysed by pyridoxine 4-dehydrogenase: pdxI (NQZ70_08517).
  Pyridoxamine <=> Pyridoxal. Pyridoxamine + H2O + Oxygen <=> Pyridoxal + Ammonia + Hydrogen peroxide (R01710, EC 1.4.3.5). Catalysed by pyridoxamine 5'-phosphate oxidase: pdxH (NQZ70_06526).
  Pyridoxine <=> Pyridoxal. Pyridoxine + Oxygen <=> Pyridoxal + Hydrogen peroxide (R01711, EC 1.4.3.5). Catalysed by pyridoxamine 5'-phosphate oxidase: pdxH.
  L-Homoserine <=> O-Phospho-L-homoserine. ATP + L-Homoserine <=> ADP + O-Phospho-L-homoserine (R01771, EC 2.7.1.39). Catalysed by homoserine kinase type II: thrB_1 (NQZ70_00639).
  O-Phospho-L-homoserine <=> L-Threonine. O-Phospho-L-homoserine + H2O <=> L-Threonine + Orthophosphate (R01466, EC 4.2.3.1). Catalysed by threonine synthase: NQZ70_10547.
  L-Threonine <=> Glycine. L-Threonine <=> Glycine + Acetaldehyde (R00751, EC 4.1.2.48). Catalysed by threonine aldolase: ltaE (NQZ70_02535).
  L-Homoserine <=> L-Aspartate 4-semialdehyde. L-Homoserine + NAD+ <=> L-Aspartate 4-semialdehyde + NADH + H+ (R01773, EC 1.1.1.3). Catalysed by homoserine dehydrogenase: hom (NQZ70_06133).
  L-Homoserine <=> L-Aspartate 4-semialdehyde. L-Homoserine + NADP+ <=> L-Aspartate 4-semialdehyde + NADPH + H+ (R01775, EC 1.1.1.3). Catalysed by homoserine dehydrogenase: hom.
  Androsta-1,4-diene-3,17-dione <=> 9alpha-Hydroxyandrosta-1,4-diene-3,17-dione. Androsta-1,4-diene-3,17-dione + 2 Reduced ferredoxin + 2 H+ + Oxygen <=> 9alpha-Hydroxyandrosta-1,4-diene-3,17-dione + 2 Oxidized ferredoxin + H2O (R09860, EC 1.14.15.30). Catalysed by 3-ketosteroid 9alpha-monooxygenase subunit A: kshA (NQZ70_02338).
  Pectin <=> Pectate. Pectin + n H2O <=> n Methanol + Pectate (R02362, EC 3.1.1.11). Catalysed by pectinesterase: pemA (NQZ70_01671).
  Pectate <=> 4-(4-Deoxy-alpha-D-gluc-4-enuronosyl)-D-galacturonate. Pectate <=> 4-(4-Deoxy-alpha-D-gluc-4-enuronosyl)-D-galacturonate + Pectate (R02361, EC 4.2.2.2). Catalysed by pectate lyase C: NQZ70_10257.
  (S)-Lactate <=> Pyruvate. (S)-Lactate + NAD+ <=> Pyruvate + NADH + H+ (R00703, EC 1.1.1.27). Catalysed by L-lactate dehydrogenase: ldh2 (NQZ70_06744).
  4-Hydroxyphenylacetate <=> 3,4-Dihydroxyphenylacetate. 4-Hydroxyphenylacetate + Oxygen + NADH + H+ <=> 3,4-Dihydroxyphenylacetate + NAD+ + H2O (R02698, EC 1.14.14.9). Catalysed by 4-hydroxyphenylacetate 3-monooxygenase: nphA1 (NQZ70_02869).
  N-Succinyl-LL-2,6-diaminoheptanedioate <=> LL-2,6-Diaminoheptanedioate. N-Succinyl-LL-2,6-diaminoheptanedioate + H2O <=> Succinate + LL-2,6-Diaminoheptanedioate (R02734, EC 3.5.1.18). Catalysed by succinyl-diaminopimelate desuccinylase: dapE (NQZ70_03756).
  LL-2,6-Diaminoheptanedioate <=> meso-2,6-Diaminoheptanedioate (R02735, EC 5.1.1.7). Catalysed by diaminopimelate epimerase: dapF (NQZ70_09652).
  meso-2,6-Diaminoheptanedioate <=> L-Lysine. meso-2,6-Diaminoheptanedioate <=> L-Lysine + CO2 (R00451, EC 4.1.1.20). Catalysed by diaminopimelate decarboxylase: lysA_1 (NQZ70_07012), lysA_2 (NQZ70_08414).
  2-Carboxy-2,5-dihydro-5-oxofuran-2-acetate <=> 3-Carboxy-cis,cis-muconate (R03307, EC 5.5.1.2). Catalysed by 3-carboxy-cis,cis-muconate cycloisomerase: pcaB (NQZ70_08850).
  3-Hydroxy-3-(4-methylpent-3-en-1-yl)glutaryl-CoA <=> 7-Methyl-3-oxo-6-octenoyl-CoA. 3-Hydroxy-3-(4-methylpent-3-en-1-yl)glutaryl-CoA <=> 7-Methyl-3-oxo-6-octenoyl-CoA + Acetate (R08090, EC 4.1.3.4). Catalysed by hydroxymethylglutaryl-CoA lyase: yngG (NQZ70_05520).
  7-Methyl-3-oxo-6-octenoyl-CoA <=> 5-Methylhex-4-enoyl-CoA + Acetyl-CoA. 7-Methyl-3-oxo-6-octenoyl-CoA + CoA <=> 5-Methylhex-4-enoyl-CoA + Acetyl-CoA (R08091, EC 2.3.1.16). Catalysed by acetyl-CoA acyltransferase: fadI, fadA_1.
  (2E)-5-Methylhexa-2,4-dienoyl-CoA <=> 3-Hydroxy-5-methylhex-4-enoyl-CoA. (2E)-5-Methylhexa-2,4-dienoyl-CoA + H2O <=> 3-Hydroxy-5-methylhex-4-enoyl-CoA (R08093, EC 4.2.1.17). Catalysed by 3-hydroxyacyl-CoA dehydrogenase / enoyl-CoA hydratase / 3-hydroxybutyryl-CoA epimerase: fadJ; 3-hydroxyacyl-CoA dehydrogenase / enoyl-CoA hydratase / 3-hydroxybutyryl-CoA epimerase / enoyl-CoA isomerase: fadB.
  3-Hydroxy-5-methylhex-4-enoyl-CoA <=> 5-Methyl-3-oxo-4-hexenoyl-CoA. 3-Hydroxy-5-methylhex-4-enoyl-CoA + NAD+ <=> 5-Methyl-3-oxo-4-hexenoyl-CoA + NADH + H+ (R08094, EC 1.1.1.35). Catalysed by 3-hydroxyacyl-CoA dehydrogenase / enoyl-CoA hydratase / 3-hydroxybutyryl-CoA epimerase: fadJ; 3-hydroxyacyl-CoA dehydrogenase / enoyl-CoA hydratase / 3-hydroxybutyryl-CoA epimerase / enoyl-CoA isomerase: fadB.
  5-Methyl-3-oxo-4-hexenoyl-CoA <=> 3-Methylcrotonyl-CoA. 5-Methyl-3-oxo-4-hexenoyl-CoA + CoA <=> 3-Methylcrotonyl-CoA + Acetyl-CoA (R08095, EC 2.3.1.16). Catalysed by acetyl-CoA acyltransferase: fadI, fadA_1.
  2-Aminoethylphosphonate <=> Phosphonoacetaldehyde. 2-Aminoethylphosphonate + Pyruvate <=> Phosphonoacetaldehyde + L-Alanine (R04152, EC 2.6.1.37). Catalysed by 2-aminoethylphosphonate-pyruvate transaminase: phnW (NQZ70_06059).
  O-Phospho-L-serine <=> 3-Phosphonooxypyruvate. O-Phospho-L-serine + 2-Oxoglutarate <=> 3-Phosphonooxypyruvate + L-Glutamate (R04173, EC 2.6.1.52). Catalysed by phosphoserine aminotransferase: serC (NQZ70_05644).
  2,3,4,5-Tetrahydrodipicolinate <=> (2S,4S)-4-Hydroxy-2,3,4,5-tetrahydrodipicolinate. 2,3,4,5-Tetrahydrodipicolinate + NAD+ + H2O <=> (2S,4S)-4-Hydroxy-2,3,4,5-tetrahydrodipicolinate + NADH + H+ (R04198, EC 1.17.1.8). Catalysed by 4-hydroxy-tetrahydrodipicolinate reductase: dapB (NQZ70_09379).
  2,3,4,5-Tetrahydrodipicolinate <=> (2S,4S)-4-Hydroxy-2,3,4,5-tetrahydrodipicolinate. 2,3,4,5-Tetrahydrodipicolinate + NADP+ + H2O <=> (2S,4S)-4-Hydroxy-2,3,4,5-tetrahydrodipicolinate + NADPH + H+ (R04199, EC 1.17.1.8). Catalysed by 4-hydroxy-tetrahydrodipicolinate reductase: dapB.
  2,3,4,5-Tetrahydrodipicolinate <=> N-Succinyl-2-L-amino-6-oxoheptanedioate. Succinyl-CoA + 2,3,4,5-Tetrahydrodipicolinate + H2O <=> CoA + N-Succinyl-2-L-amino-6-oxoheptanedioate (R04365, EC 2.3.1.117). Catalysed by 2,3,4,5-tetrahydropyridine-2,6-dicarboxylate N-succinyltransferase: dapD (NQZ70_03755).
  N-Succinyl-LL-2,6-diaminoheptanedioate <=> N-Succinyl-2-L-amino-6-oxoheptanedioate. N-Succinyl-LL-2,6-diaminoheptanedioate + 2-Oxoglutarate <=> N-Succinyl-2-L-amino-6-oxoheptanedioate + L-Glutamate (R04475, EC 2.6.1.17). Catalysed by acetylornithine/N-succinyldiaminopimelate aminotransferase: aruC (NQZ70_00005).
  Chloroacetaldehyde <=> Chloroacetic acid. Chloroacetaldehyde + NAD+ + H2O <=> Chloroacetic acid + NADH + H+ (R05286, EC 1.2.1.3). Catalysed by aldehyde dehydrogenase (NAD+): aldA, betB.
  trans-3-Chloroallyl aldehyde <=> trans-3-Chloroacrylic acid. trans-3-Chloroallyl aldehyde + H2O <=> trans-3-Chloroacrylic acid + 2 H+ (R05237, EC 1.2.1.3). Catalysed by aldehyde dehydrogenase (NAD+): aldA, betB.
  cis-3-Chloroallyl aldehyde <=> cis-3-Chloroacrylic acid. cis-3-Chloroallyl aldehyde + H2O <=> cis-3-Chloroacrylic acid + 2 H+ (R05238, EC 1.2.1.3). Catalysed by aldehyde dehydrogenase (NAD+): aldA, betB.
  Benzoylacetyl-CoA <=> Benzoyl-CoA. Benzoylacetyl-CoA + CoA <=> Benzoyl-CoA + Acetyl-CoA (R05506, EC 2.3.1.16). Catalysed by acetyl-CoA acyltransferase: fadI, fadA_1.
  N-Cyclohexylformamide <=> Cyclohexyl isocyanide. N-Cyclohexylformamide <=> Cyclohexyl isocyanide + H2O (R05771, EC 4.2.1.103). Catalysed by cyclohexyl-isocyanide hydratase: inhA_1 (NQZ70_00396), inhA_2 (NQZ70_01410).
  2-Phenylacetamide <=> Phenylacetic acid. 2-Phenylacetamide + H2O <=> Phenylacetic acid + Ammonia (R02540, EC 3.5.1.4). Catalysed by amidase: aam_1, mdlY.
  Phenylacetonitrile <=> Phenylacetic acid. Phenylacetonitrile + 2 H2O <=> Phenylacetic acid + Ammonia (R07855, EC 3.5.5.1). Catalysed by nitrilase: nitA (NQZ70_10387).
  Thiobenzamide <=> Thiobenzamide S-oxide. Thiobenzamide + Oxygen + NADPH + H+ <=> Thiobenzamide S-oxide + NADP+ + H2O (R07836, EC 1.14.13.-). Catalysed by monooxygenase: ethA (NQZ70_07138).
  Thiobenzamide S-oxide <=> Thiobenzamide S,S-dioxide. Thiobenzamide S-oxide + NADPH + H+ + Oxygen <=> Thiobenzamide S,S-dioxide + NADP+ + H2O (R07837, EC 1.14.13.-). Catalysed by monooxygenase: ethA.
  Benzonitrile <=> Benzoate. Benzonitrile + 2 H2O <=> Benzoate + Ammonia (R05591, EC 3.5.5.1). Catalysed by nitrilase: nitA.
  Benzamide <=> Benzoate. Benzamide + H2O <=> Benzoate + Ammonia (R05590, EC 3.5.1.4). Catalysed by amidase: aam_1, mdlY.
  Links (R)-(+)-Citronellal and Citronellate. (R)-(+)-Citronellal + NAD+ + H2O <=> Citronellate + NADH + H+ (R08087, EC 1.2.1.-). Catalysed by citronellol/citronellal dehydrogenase: fadH (NQZ70_01477).
  Links (S)-(-)-Citronellal and Citronellate. (S)-(-)-Citronellal + NAD+ + H2O <=> Citronellate + NADH + H+ (R08096, EC 1.2.1.-). Catalysed by citronellol/citronellal dehydrogenase: fadH.
  Links beta-Citronellol and (R)-(+)-Citronellal. beta-Citronellol + NAD+ <=> (R)-(+)-Citronellal + NADH + H+ (R10125, EC 1.1.1.-). Catalysed by citronellol/citronellal dehydrogenase: fadH.
  Links (-)-Citronellol and (S)-(-)-Citronellal. (-)-Citronellol + NAD+ <=> (S)-(-)-Citronellal + NADH + H+ (R10126, EC 1.1.1.-). Catalysed by citronellol/citronellal dehydrogenase: fadH.
  Methanesulfonic acid <=> Sulfite. Methanesulfonic acid + Reduced FMN + Oxygen <=> FMN + Sulfite + H2O + Formaldehyde (R10206, EC 1.14.14.34, 1.14.14.5). Catalysed by alkanesulfonate monooxygenase: msuD (NQZ70_02983).
  3,24-Dioxocholest-4-en-26-oyl-CoA <=> 3-Oxochol-4-en-24-oyl-CoA. 3,24-Dioxocholest-4-en-26-oyl-CoA + CoA <=> 3-Oxochol-4-en-24-oyl-CoA + Propanoyl-CoA (R13467, EC 2.3.1.16). Catalysed by acetyl-CoA acyltransferase: fadI, fadA_1.
  3,22-Dioxochol-4-en-24-oyl-CoA <=> 3-Oxopregnene-20-carboxyl-CoA. 3,22-Dioxochol-4-en-24-oyl-CoA + CoA <=> 3-Oxopregnene-20-carboxyl-CoA + Acetyl-CoA (R13471, EC 2.3.1.16). Catalysed by acetyl-CoA acyltransferase: fadI, fadA_1.
  3-[(3aS,4S,5R,7aS)-5-Hydroxy-7a-methyl-1-oxooctahydro-1H-inden-4-yl]-3-oxopropanoyl-CoA <=> (3aS,4S,5R,7aS)-5-Hydroxy-7a-methyl-1-oxooctahydro-1H-indene-4-carboxyl-CoA + Acetyl-CoA. 3-[(3aS,4S,5R,7aS)-5-Hydroxy-7a-methyl-1-oxooctahydro-1H-inden-4-yl]-3-oxopropanoyl-CoA + CoA <=> (3aS,4S,5R,7aS)-5-Hydroxy-7a-methyl-1-oxooctahydro-1H-indene-4-carboxyl-CoA + Acetyl-CoA (R13479, EC 2.3.1.16). Catalysed by acetyl-CoA acyltransferase: fadI, fadA_1.
  9-Carboxy-6-methyl-3,7-dioxononanoyl-CoA <=> 7-Carboxy-4-methyl-5-oxoheptanoyl-CoA. 9-Carboxy-6-methyl-3,7-dioxononanoyl-CoA + CoA <=> 7-Carboxy-4-methyl-5-oxoheptanoyl-CoA + Acetyl-CoA (R13483, EC 2.3.1.16). Catalysed by acetyl-CoA acyltransferase: fadI, fadA_1.
  Triuret <=> 1-Carboxybiuret. Triuret + H2O <=> 1-Carboxybiuret + Ammonia (R13636, EC 3.5.2.-). Catalysed by triuret hydrolase: rutB_3 (NQZ70_05713).

Other genes on the map:
  uctC (NQZ70_03095): alpha-methylacyl-CoA racemase [K01796; EC 5.1.99.4]
  nqrF (NQZ70_08688): ferredoxin, 2Fe-2S [K04755]
  sfnG (NQZ70_02980): dimethylsulfone monooxygenase [K17228; EC 1.14.14.35]

Name of this pathway: Microbial metabolism in diverse environments - Sorangium sp. So ce836
KEGG pathway sorg01120

Modules complete in this genome:
  Pentose phosphate pathway, non-oxidative phase, fructose-6P => ribose-5P (M00007)
  Assimilatory nitrate reduction, nitrate => ammonia (M00531)
  CAM (Crassulacean acid metabolism), dark (M00168)
